EMBL GEMs Collinsella aerofaciens ATCC 25986: genome-scale metabolic model of Collinsella aerofaciens ATCC 25986
Built automatically with CarveMe from the RefSeq genome (Machado et al. 2018, PMID 30192979).

The model has 1100 reactions, 819 metabolites and 446 genes. Metabolites by compartment: cytosol 604, periplasm 113, extracellular space 102.
The model file names no subsystems; reactions are grouped by the subsystem or pathway that their identifiers have in BiGG, VMH, KEGG or MetaCyc, so a group may be only a fragment of its pathway.

Subsystems (reactions, genes):
- Glycerophospholipid metabolism: 113, 10
- Exchange and demand reactions: 104, 0
- Cell Envelope Biosynthesis: 95, 29
- Nucleotide Salvage Pathway: 83, 36
- Cofactor and Prosthetic Group Biosynthesis: 80, 48
- Transport, Inner Membrane: 73, 18
- Alternate Carbon Metabolism: 71, 59
- Transport: 61, 58
- Transport, extracellular: 29, 11
- Inorganic Ion Transport and Metabolism: 26, 16
- Purine and Pyrimidine Biosynthesis: 24, 21
- Arginine and proline metabolism: 20, 14
- Glycolysis / Gluconeogenesis: 20, 26
- Transport, Outer Membrane Porin: 18, 1
- Methionine Metabolism: 18, 9
- Reactions with no subsystem: 16, 14
- Murein Recycling: 13, 3
- Tyrosine, Tryptophan, and Phenylalanine Metabolism: 13, 16
- Cysteine Metabolism: 12, 9
- Threonine and Lysine Metabolism: 12, 13
- Pyruvate metabolism: 11, 9
- Amino acids and related molecules: 11, 9
- Histidine metabolism: 10, 9
- Valine, leucine, and isoleucine metabolism: 9, 2
- Membrane Lipid Metabolism: 8, 5
- 4 hydroxyphenylacetate catabolism: 7, 3
- Folate Metabolism: 7, 7
- Citric Acid Cycle: 6, 3
- Alanine and Aspartate Metabolism: 6, 10
- Carbohydrates and related molecules: 6, 2
- Pentose phosphate pathway: 6, 7
- Vitamins and Cofactor Biosynthesis: 6, 4
- Galactose metabolism: 5, 4
- Methylglyoxal Metabolism: 5, 4
- Glycine and Serine Metabolism: 5, 6
- Murein Biosynthesis: 5, 3
- Oxidative Phosphorylation: 4, 3
- Purine metabolism: 4, 2
- Nucleotides and nucleic acids: 3, 2
- Butanoate metabolism: 3, 1
- Lysine biosynthesis: 3, 2
- ATP-driven transport: 3, 8
- Energy Metabolism: 3, 4
- Starch and sucrose metabolism: 3, 3
- Glutamate metabolism: 3, 3
- Glyoxylate Metabolism: 3, 2
- Amino Acid Metabolism: 3, 4
- Anaplerotic Reactions: 3, 4
- Aromatic Acid Breakdown: 2, 3
- Tyrosine metabolism: 2, 0
- Nucleotide Metabolism: 2, 2
- Glycerolipid metabolism: 2, 2
- Tryptophan metabolism: 2, 2
- Aromatic Compound degradation: 2, 0
- Nitrogen metabolism: 2, 1
- Polyprenyl Metabolism: 2, 1
- Fatty Acid Metabolism: 2, 0
- Glycine, serine, alanine, and threonine metabolism: 2, 2
- Central Metabolism: 2, 3
- Mannitol Metabolism: 2, 0
- Biomass and maintenance functions: 2, 3
- Aminosugars metabolism: 1, 1
- Nucleotides: 1, 1
- IMP Biosynthesis: 1, 1
- Alternate Carbon and Nitrogen source, Amines and Polyamines Metabolism: 1, 0
- Other Amino Acid Metabolism: 1, 2
- Pyrimidine metabolism: 1, 1
- Secondary transporters: 1, 1
- Fructose and mannose metabolism: 1, 1
- Wood Ljungadhl Pathway: 1, 2
- Transport, Outer Membrane: 1, 1
- Citrate cycle (TCA cycle): 1, 1
- Photosynthesis: 1, 1
- NAD Metabolism: 1, 2
- TCA cycle: 1, 1
- Respiration: 1, 1
- Raffinose Metabolism: 1, 1
- Glycogen and sucrose metabolism: 1, 0
- Glyoxylate and dicarboxylate metabolism: 1, 0
- Oxidoreduction of electron transfer metabolites: 1, 0
- Lipopolysaccharide biosynthesis: 1, 1
- Thiamine metabolism: 1, 0
- Sulfur metabolism: 1, 0

Biomass reaction Biomass reaction: 0.000215957 10-Formyltetrahydrofolate + 0.497466 L-Alanine + 0.000215957 S-Adenosyl-L-methionine + 0.286451 L-Arginine + 0.233442 L-Asparagine + 0.233442 L-Aspartate + 52.4155 ATP + 0.00504062 Calcium + 0.00504062 Chloride + 0.000557809 Coenzyme A + 9.68419e-05 Co2+ + 0.129292 CTP + 0.000686609 Cu2+ + 0.0886878 L-Cysteine + 0.0253397 DATP + 0.0261638 DCTP + 0.0261638 DGTP + 0.0253397 DTTP + 0.000215957 Flavin adenine dinucleotide oxidized + 0.00650293 Fe2+ + 0.00756142 Fe3+ + 0.254849 L-Glutamine + 0.254849 L-Glutamate + 0.59329 Glycine + 0.208303 GTP + 47.0666 H2O + 0.0917461 L-Histidine + 0.281354 L-Isoleucine + 0.189029 Potassium + 0.436303 L-Leucine + 0.332324 L-Lysine + 0.148832 L-Methionine + 0.00840103 Magnesium + 0.000215957 5,10-Methylenetetrahydrofolate + 0.000669178 Mn2+ + 9.68419e-05 Menaquinol 8 + 0.00177318 Nicotinamide adenine dinucleotide + 0.000432883 Nicotinamide adenine dinucleotide phosphate + 0.179414 L-Phenylalanine + 0.214074 L-Proline + 0.000215957 Pyridoxal 5'-phosphate + 0.000215957 Riboflavin + 0.208977 L-Serine + 0.004201 Sulfate + 0.000215957 5,6,7,8-Tetrahydrofolate + 0.000215957 Thiamine diphosphate + 0.245675 L-Threonine + 0.0550478 L-Tryptophan + 0.133541 L-Tyrosine + 0.0968419 Undecaprenyl-diphospho-N-acetylmuramoyl-(N-acetylglucosamine)-L-ala-D-glu-meso-2,6-diaminopimeloyl-D-ala-D-ala + 0.139553 UTP + 0.409798 L-Valine + 0.000330231 Zinc => 52.2462 ADP + 52.2462 H+ + 52.242 Phosphate + 0.749462 Diphosphate